KBase model GCF_001302585.1: Vitamin B6 metabolism
Organism: Kibdelosporangium phytohabitans
7 reactions and 12 genes.
The model file names no subsystems; reactions are grouped by the subsystem or pathway that their identifiers have in BiGG, VMH, KEGG or MetaCyc, so a group may be only a fragment of its pathway.

reaction | equation | compartment | EC | gene rule | PMID
rxn01331_c0: D-erythrose 4-phosphate:NAD+ oxidoreductase | H2O + NAD + D-Erythrose4-phosphate -> NADH + 2 H+ + 4-Phosphoerythronate | cytosol | 1.2.1.72 | AOZ06_RS36445 | -
rxn00208_c0: Pyridoxamine-5'-phosphate:oxygen oxidoreductase (deaminating) | H2O + O2 + Pyridoxamine phosphate -> NH3 + Pyridoxal phosphate + H2O2 | cytosol | 1.4.3.5 | AOZ06_RS23755 and AOZ06_RS03325 and AOZ06_RS39610 and AOZ06_RS31775 and AOZ06_RS23040 | -
rxn03951_c0: NAD-dependent threonine 4-phosphate dehydrogenase | NAD + 4-(Phosphonooxy)-threonine <-> NADH + H+ + 2-Amino-3-oxo-4-phosphonooxybutyrate | cytosol | 1.1.1.262 | AOZ06_RS13950 | -
rxn03446_c0: O-Phospho-4-hydroxy-L-threonine phospho-lyase (adding water) | H2O + 4-(Phosphonooxy)-threonine -> Phosphate + 4-Hydroxy-L-threonine | cytosol | 4.2.3.1 | AOZ06_RS46500 and AOZ06_RS11780 | -
rxn05144_c0: Pyridoxal 5-phosphate synthase | L-Glutamine + Glyceraldehyde3-phosphate + D-Ribulose5-phosphate -> 3 H2O + Phosphate + Pyridoxal phosphate + L-Glutamate + H+ | cytosol | - | AOZ06_RS37065 or AOZ06_RS37100 | -
rxn03445_c0: O-Phospho-4-hydroxy-L-threonine:2-oxoglutarate aminotransferase | 2-Oxoglutarate + 4-(Phosphonooxy)-threonine <-> L-Glutamate + 2-Oxo-3-hydroxy-4-phosphobutanoate | cytosol | 2.6.1.52 | AOZ06_RS03255 | -
rxn00209_c0: Pyridoxine 5-phosphate:oxygen oxidoreductase (deaminating) | O2 + Pyridoxine phosphate -> Pyridoxal phosphate + H2O2 | cytosol | 1.4.3.5 | AOZ06_RS23755 and AOZ06_RS03325 and AOZ06_RS39610 and AOZ06_RS31775 and AOZ06_RS23040 | -

Genes: AOZ06_RS36445, AOZ06_RS23755, AOZ06_RS03325, AOZ06_RS39610, AOZ06_RS31775, AOZ06_RS23040, AOZ06_RS13950, AOZ06_RS46500, AOZ06_RS11780, AOZ06_RS37065, AOZ06_RS37100, AOZ06_RS03255